One subsystem of Path2Models BMID000000140245, a genome-scale metabolic model of Mycobacterium rhodesiae (strain NBB3): 6 reactions and 11 genes.
The model assigns no subsystems; reactions are grouped by the KEGG pathway of their KEGG reaction, so a group may be only a fragment of its pathway. Arrows are two-way because the pipeline did not curate directions.

1. Protocatechuate:oxygen 3,4-oxidoreductase (decyclizing), EC 1.13.11.3
   2 H(+) + 3-carboxy-cis,cis-muconate(3-) <-> 3,4-dihydroxybenzoate + dioxygen  (intracellular)
   Genes: MycrhN_3217 or MycrhN_3218 or MetaCyc_GI37_3159_MONOMER or MetaCyc_GI37_3210_MONOMER or MetaCyc_GI37_3211_MONOMER
   KEGG R01631

2. 4,5-Dihydroxyphthalate carboxy-lyase (3,4-dihydroxybenzoate-forming), EC 4.1.1.55
   H(+) + 4,5-dihydroxyphthalate(2-) <-> CO(2) + 3,4-dihydroxybenzoate  (intracellular)
   Genes: MycrhN_3133
   KEGG R01635

3. 4-Hydroxyphthalate carboxy-lyase, EC 4.1.1.55
   H(+) + 4-Hydroxyphthalate <-> CO(2) + 3-hydroxybenzoate  (intracellular)
   Genes: MycrhN_3133
   KEGG R05375

4. R05843, EC 1.13.11.-
   H(+) + NADH(2-) + phenanthrene + dioxygen <-> (3S,4R)-3,4-dihydrophenanthrene-3,4-diol + NAD(+)  (intracellular)
   Genes: MycrhN_3154 or MycrhN_3158 or MycrhN_3159
   KEGG R05843

5. R05649, EC 1.2.1.-
   H2O + 1-Hydroxy-2-naphthaldehyde + NAD(+) <-> H(+) + H(+) + NADH(2-) + 1-hydroxy-2-naphthoate  (intracellular)
   Genes: MycrhN_3157
   KEGG R05649

6. R05650, EC 1.13.11.-
   H(+) + 2-Hydroxy-2H-benzo[h]chromene-2-carboxylate <-> phenanthrene-3,4-diol + dioxygen  (intracellular)
   Genes: MycrhN_3202
   KEGG R05650

Genes: MycrhN_3217, MycrhN_3218, MetaCyc_GI37_3159_MONOMER, MetaCyc_GI37_3210_MONOMER, MetaCyc_GI37_3211_MONOMER, MycrhN_3157, MycrhN_3154, MycrhN_3158, MycrhN_3159, MycrhN_3202, MycrhN_3133

Subsystem: Polycyclic aromatic hydrocarbon degradation